One subsystem of AGORA2 Streptococcus mutans R221, a genome-scale metabolic model of Streptococcus mutans R221, version 2.01: 21 reactions and 23 genes.

1. acetylglutamate kinase, EC 2.7.2.8
   N-acetyl-L-glutamate(2-) + ATP → N-acetyl-L-gamma-glutamyl phosphate(3-) + ADP  (cytosol)
   Genes: 857101.3.977_19_1.peg

2. acetylornithine transaminase, EC 2.6.1.11
   N(2)-acetyl-L-ornithine + 2-Oxoglutarate ⇌ 2-acetamido-5-oxopentanoate + L-glutamate  (cytosol)
   Genes: 857101.3.976_7.peg

3. glutamate 5-kinase, EC 2.7.2.11
   ATP + L-glutamate → ADP + L-Glutamate 5-phosphate  (cytosol)
   Genes: 857101.3.1877.peg

4. Glutamate-5-semialdehyde dehydrogenase, reversible, EC 1.2.1.41
   L-Glutamate 5-phosphate + H+ + NADPH ⇌ L-Glutamate 5-semialdehyde + NADP+ + phosphate  (cytosol)
   Genes: 857101.3.1878.peg

5. Adenosylmethionine Decarboxylase, EC 4.1.1.50
   S-Adenosyl-L-methionine + H+ → S-Adenosylmethioninamine + CO2  (cytosol)

6. Agmantine deiminase, EC 3.5.3.12
   agmatinium(2+) + H2O → N-Carbamoylputrescine + Ammonium  (cytosol)
   Genes: WP_002268459.1 or SMU107_RS09530

7. amidase, EC 3.5.1.4
   4-Guanidinobutanamide + H2O → 4-Guanidinobutanoate + Ammonium  (cytosol)
   Genes: SMU107_RS06930

8. L-Arginine:glycine amidinotransferase
   4-Aminobutanoate + L-arginine ⇌ 4-Guanidinobutanoate + Ornithine  (cytosol)
   Genes: SMU107_RS03690

9. amidase, EC 3.5.1.4
   H2O + 2-Phenylacetamide → Ammonium + phenylacetate  (cytosol)
   Genes: SMU107_RS06930

10. amidase, EC 3.5.1.4
   Acetamide + H2O → Acetate + Ammonium  (cytosol)
   Genes: SMU107_RS06930

11. amidase, EC 3.5.1.4
   Acrylamide + H2O → acrylate + Ammonium  (cytosol)
   Genes: SMU107_RS06930

12. Carbamate kinase, EC 2.7.2.2
   ATP + CO2 + Ammonium ⇌ ADP + Carbamoyl phosphate + 2 H+  (cytosol)
   Genes: SMU107_RS09535 or arcC

13. N-acetylornithine carbamoyltransferase, EC 2.1.3.9
   N(2)-acetyl-L-ornithine + Carbamoyl phosphate → N-Acetyl-L-citrulline + phosphate  (cytosol)
   Genes: SMU107_RS00685 or WP_002269116.1

14. L-Erythro-4-Hydroxyglutamate:2-Oxoglutarate Aminotransferase, EC 2.6.1.1
   2-Oxoglutarate + erythro-4-hydroxy-L-glutamate(1-) → 4-hydroxy-2-oxoglutarate(2-) + L-glutamate  (cytosol)
   Genes: WP_002269028.1 or SMU107_RS04950 or SMU107_RS06285 or SMU107_RS01975

15. gamma-glutamyl-gamma aminobutyric acid dehydrogenase, EC 1.2.1.-
   gamma-glutamyl-gamma-butyraldehyde + H2O + NADP+ ⇌ gamma-glutamyl-gamma aminobutyric acid + 2 H+ + NADPH  (cytosol)
   Genes: SMU107_RS05515 or WP_002264294.1

16. Gamma-glutamyl-gamma aminobutyric acid dehydrogenase, NAD, EC 1.2.1.-
   gamma-glutamyl-gamma-butyraldehyde + H2O + NAD+ ⇌ gamma-glutamyl-gamma aminobutyric acid + 2 H+ + NADH  (cytosol)
   Genes: SMU107_RS05515 or WP_002264294.1

17. methylthioadenosine nucleosidase, EC 3.2.2.16
   5-Methylthioadenosine + H2O → 5-Methylthio-D-ribose + Adenine  (cytosol)
   Genes: SMU107_RS01305 and SMU107_RS01305

18. L-ProlineNADP+ 5-oxidoreductase, EC 1.5.1.2
   NADP+ + L-proline ⇌ 1-Pyrroline-5-carboxylate + 2 H+ + NADPH  (cytosol)
   Genes: SMU107_RS03715 or WP_002268892.1

19. L-ProlineNAD+ 5-Oxidoreductase, EC 1.5.1.2, 1.5.99.8
   NAD+ + L-proline → 1-Pyrroline-5-carboxylate + 2 H+ + NADH  (cytosol)
   Genes: SMU107_RS03715 or WP_002268892.1

20. Spermidine:putrescine 4-aminobutyltransferase
   Putrescine + Spermidine ⇌ trimethylenediaminium + Homospermidine  (cytosol)
   Genes: WP_002262596.1 or SMU107_RS09000

21. Putrescine:putrescine 4-aminobutyltransferase (ammonia-forming)
   2 Putrescine ⇌ Homospermidine + Ammonium  (cytosol)
   Genes: WP_002262596.1 or SMU107_RS09000

Genes: 857101.3.977_19_1.peg, SMU107_RS00685, WP_002269116.1, 857101.3.976_7.peg, WP_002268459.1, SMU107_RS09530, SMU107_RS06930, SMU107_RS03690, SMU107_RS09535, arcC, WP_002269028.1, SMU107_RS04950, SMU107_RS06285, SMU107_RS01975, 857101.3.1878.peg, SMU107_RS05515, WP_002264294.1, 857101.3.1877.peg, SMU107_RS01305, SMU107_RS03715, WP_002268892.1, WP_002262596.1, SMU107_RS09000

Subsystem: Arginine and proline metabolism